Glutathione metabolism in Gea obscuriglobus UQM 2246
Subsystem of AGORA2 Gea obscuriglobus UQM 2246, a genome-scale metabolic model of Gea obscuriglobus UQM 2246, version 2.01. It holds 6 reactions and 10 genes.
Reactions are grouped by the subsystem they have in other AGORA2 strains.

reaction | equation | compartment | EC | gene rule | PMID
5GLUP5T1: (5-Glutamyl)-peptide:amino-acid 5-glutamyltransferase | L-3-Cyanoalanine + L-glutamate + H+ <=> gamma-Glutamyl-beta-cyanoalanine + H2O | cytoplasm | 2.3.2.2 | GEMOB_RS13190 or GEMOB_RS31120 | -
5GLUP5T2: (5-Glutamyl)-peptide:amino-acid 5-glutamyltransferase | L-3-Cyanoalanine + L-glutamate + 2 H+ => gamma-Glutamyl-3-aminopropiononitrile + CO2 + H2O | cytoplasm | 2.3.2.2 | GEMOB_RS13190 or GEMOB_RS31120 | -
AMPTASECG: Alanyl Aminopeptidase (Cys-Gly) | L-cysteinylglycine + H2O => L-cysteine + Glycine | cytoplasm | 3.4.11.1, 3.4.11.2, 3.4.11.23, 3.4.13.-, 3.4.13.18 | GEMOB_RS34530 or GEMOB_RS26995 or GEMOB_RS36740 or GEMOB_RS27305 or GEMOB_RS05640 | -
GLUCYS: Gamma-Glutamylcysteine Synthetase | ATP + L-cysteine + L-glutamate => ADP + gamma-L-Glutamyl-L-cysteine + H+ + phosphate | cytoplasm | 6.3.2.2 | GEMOB_RS45850 | -
GGTA: Gamma-glutamyltransferase | L-cysteinylglycine + L-glutamate => Reduced glutathione + H2O | cytoplasm | 2.3.2.2 | GEMOB_RS31120 or GEMOB_RS13190 | -
GTHP: Glutathione Peroxidase | 2 Reduced glutathione + Hydrogen peroxide => Oxidized glutathione + 2 H2O | cytoplasm | 1.11.1.9 | GEMOB_RS36495 or GEMOB_RS25265 | -

Genes: GEMOB_RS13190, GEMOB_RS31120, GEMOB_RS34530, GEMOB_RS26995, GEMOB_RS36740, GEMOB_RS27305, GEMOB_RS05640, GEMOB_RS45850, GEMOB_RS36495, GEMOB_RS25265